Ubiquinone and other terpenoid-quinone biosynthesis in Streptococcus pneumoniae PNI0010
Subsystem of AGORA2 Streptococcus pneumoniae PNI0010, a genome-scale metabolic model of Streptococcus pneumoniae PNI0010, version 2.01. It holds 21 reactions and 1 gene.

1. oxidoreductase, EC 1.14.13.-
   2-Octaprenyl-3-methyl-6-methoxy-1,4-benzoquinone + NADPH + O2 => H2O + NADP+ + 2-Octaprenyl-3-methyl-5-hydroxy-6-methoxy-1,4-benzoquinone  (cytosol)

2. 3-demethylubiquinone-9 3-o-methyltransferase, EC 2.1.1.64
   S-Adenosyl-L-methionine + 2-Octaprenyl-3-methyl-5-hydroxy-6-methoxy-1,4-benzoquinone <=> S-Adenosyl-L-homocysteine + Ubiquinone-8  (cytosol)

3. S-adenosylmethione:2-demthylmenaquinone methyltransferase (menaquinone 7), reversed, EC 2.1.1.163
   S-Adenosyl-L-homocysteine + H+ + Menaquinone 7 => 2-Demethylmenaquinone 7 + S-Adenosyl-L-methionine  (cytosol)

4. 1,4-dihydroxy-2-naphthoate polyprenyltransferase, EC 2.5.1.74
   2-Demethylmenaquinone 7 + CO2 + NADH + Diphosphate => 1,4-Dihydroxy-2-naphthoate + all-trans-Heptaprenyl diphosphate + NAD+  (cytosol)

5. 1,4-dihydroxy-2-naphthoate octaprenyltransferase, EC 2.5.1.74
   1,4-Dihydroxy-2-naphthoate + H+ + all-trans-Octaprenyl diphosphate => 2-Demethylmenaquinol 8 + CO2 + Diphosphate  (cytosol)

6. S-adenosylmethione:2-demthylmenaquinone methyltransferase (menaquinone 8)
   2-Demethylmenaquinone 8 + S-Adenosyl-L-methionine <=> S-Adenosyl-L-homocysteine + H+ + Menaquinone 8  (cytosol)
   Genes: 1159092.3.995.peg

7. 3-Dimethylubiquinonol 3-methyltransferase, EC 2.1.1.64
   2-Octaprenyl-3-methyl-5-hydroxy-6-methoxy-1,4-benzoquinol + S-Adenosyl-L-methionine => S-Adenosyl-L-homocysteine + H+ + Ubiquinol-8  (cytosol)

8. 2-octaprenyl-6-hydroxyphenol methylase, EC 2.1.1.222, 2.1.1.64
   2-Octaprenyl-6-hydroxyphenol + S-Adenosyl-L-methionine => 2-Octaprenyl-6-methoxyphenol + S-Adenosyl-L-homocysteine + H+  (cytosol)

9. 2-octaprenyl-6-methoxyphenol hydroxylase, EC 1.14.13.-
   2-Octaprenyl-6-methoxyphenol + O2 => 2-Octaprenyl-6-methoxy-1,4-benzoquinone + H2O  (cytosol)

10. 2-octaprenyl-6-methoxyphenol hydroxylase (anaerobic), EC 1.14.13.-
   2-Octaprenyl-6-methoxyphenol + 2 ATP + 3 H2O + NAD+ => 2-Octaprenyl-6-methoxy-1,4-benzoquinol + 2 ADP + 3 H+ + NADH + 2 phosphate  (cytosol)

11. 2-Octaprenyl-6-methoxy-benzoquinol methylase, EC 2.1.1.201
   2-Octaprenyl-6-methoxy-1,4-benzoquinol + S-Adenosyl-L-methionine => 2-Octaprenyl-3-methyl-6-methoxy- 1,4-benzoquinol + S-Adenosyl-L-homocysteine + H+  (cytosol)

12. 2-Octaprenyl-3-methyl-6-methoxy-1,4-benzoquinol hydroxylase (anaerobic), EC 1.14.13.-
   2-Octaprenyl-3-methyl-6-methoxy- 1,4-benzoquinol + 2 ATP + 3 H2O + NAD+ => 2-Octaprenyl-3-methyl-5-hydroxy-6-methoxy-1,4-benzoquinol + 2 ADP + 3 H+ + NADH + 2 phosphate  (cytosol)

13. Chorismate pyruvate lyase, EC 4.1.3.40
   chorismate => 4-hydroxybenzoate + Pyruvate  (cytosol)

14. Hydroxybenzoate octaprenyltransferase, EC 2.5.1.39
   4-hydroxybenzoate + all-trans-Octaprenyl diphosphate => 3-Octaprenyl-4-hydroxybenzoate + Diphosphate  (cytosol)

15. Octaprenyl-hydroxybenzoate decarboxylase, EC 4.1.1.-
   3-Octaprenyl-4-hydroxybenzoate + H+ => 2-Octaprenylphenol + CO2  (cytosol)

16. 2-Octaprenylphenol hydroxylase (anaerobic)
   2-Octaprenylphenol + 2 ATP + 3 H2O + NAD+ => 2-Octaprenyl-6-hydroxyphenol + 2 ADP + 3 H+ + NADH + 2 phosphate  (cytosol)

17. 2 succinyl 6 hydroxy 2 4 cyclohexadiene 1 carboxylate synthase, EC 4.2.99.20, 2.2.1.9
   2-Oxoglutarate + H+ + Isochorismate <=> 2-Succinyl-6-hydroxy-2,4-cyclohexadiene-1-carboxylate + CO2 + Pyruvate  (cytosol)

18. O-succinylbenzoate-CoA synthase, EC 4.2.1.-
   2-Succinyl-6-hydroxy-2,4-cyclohexadiene-1-carboxylate => H2O + o-Succinylbenzoate  (cytosol)

19. o-succinylbenzoate-CoA ligase, EC 6.2.1.26
   ATP + CoA + o-Succinylbenzoate => AMP + Diphosphate + O-Succinylbenzoyl-CoA  (cytosol)

20. naphthoate synthase, EC 4.1.3.36
   O-Succinylbenzoyl-CoA => CoA + 1,4-Dihydroxy-2-naphthoate  (cytosol)

21. isochorismate synthase, EC 5.4.99.6
   chorismate <=> Isochorismate  (cytosol)